Threonine and Homoserine Biosynthesis in Helicobacter pylori J99
Subsystem of Helicobacter pylori J99 SEED model (ModelSEED/ProjectNotebooks), a genome-scale metabolic model of Helicobacter pylori J99. It holds 4 reactions and 4 genes.

reaction | equation | compartment | EC | gene rule | PMID
rxn00337: ATP:L-aspartate 4-phosphotransferase | ATP + L-Aspartate + H+ ⇌ ADP + 4-Phospho-L-aspartate | cytosol | 2.7.2.4 | peg.1146 | -
rxn01643: L-Aspartate-4-semialdehyde:NADP+ oxidoreductase (phosphorylating) | NADPH + 4-Phospho-L-aspartate → NADP + Phosphate + L-Aspartate4-semialdehyde | cytosol | 1.2.1.11 | peg.1109 | -
rxn01301: L-Homoserine:NAD+ oxidoreductase | NAD + L-Homoserine ⇌ NADH + H+ + L-Aspartate4-semialdehyde | cytosol | 1.1.1.3 | peg.757 | -
rxn01069: O-Phospho-L-homoserine phospho-lyase (adding water) | H2O + O-Phospho-L-homoserine → Phosphate + H+ + L-Threonine | cytosol | 4.2.3.1 | peg.89 | -

Genes: peg.1146, peg.1109, peg.757, peg.89